MCF7_ecModel_deletions_AcCoA (SysBioChalmers/EnzymeConstrained_humanModels): Fatty acid biosynthesis (unsaturated)
Organism: Homo sapiens
32 reactions and 12 genes.

1. (arm)
   malonyl-CoA + oleoyl-CoA → pmet_HMR_2305  (cytosol)
   Genes: ELOVL5 or ELOVL1 or ELOVL4 or ELOVL7 or ELOVL6 or ELOVL2

2. (No1)
   3-oxo-11-cis-eicosenoyl-CoA [cytosol] + H+ [cytosol] + NADPH [cytosol] + 4.78927e-05 prot_Q53GQ0 [extracellular] → 3(S)-hydroxy-11-cis-eicosenoyl-CoA [cytosol] + NADP+ [cytosol]
   Genes: HSD17B12

3. (arm)
   3(S)-hydroxy-11-cis-eicosenoyl-CoA → pmet_HMR_2309  (cytosol)
   Genes: HACD3 or HIGD2A or HACD1 or HACD2

4. (No1)
   H+ [cytosol] + NADPH [cytosol] + trans,cis-2,11-eicosadienoyl-CoA [cytosol] + 0.00162443 prot_Q9NZ01 [extracellular] → (11Z)-eicosenoyl-CoA [cytosol] + NADP+ [cytosol]
   Genes: TECR

5. (arm)
   (11Z)-eicosenoyl-CoA + malonyl-CoA → pmet_HMR_2315  (cytosol)
   Genes: ELOVL5 or ELOVL1 or ELOVL4 or ELOVL7 or ELOVL6 or ELOVL2

6. (No1)
   3-oxo-13cis-docosenoyl-CoA [cytosol] + H+ [cytosol] + NADPH [cytosol] + 4.78927e-05 prot_Q53GQ0 [extracellular] → 3(S)-hydroxy-13-cis-docosenoyl-CoA [cytosol] + NADP+ [cytosol]
   Genes: HSD17B12

7. (arm)
   3(S)-hydroxy-13-cis-docosenoyl-CoA → pmet_HMR_2319  (cytosol)
   Genes: HACD3 or HIGD2A or HACD1 or HACD2

8. (No1)
   H+ [cytosol] + NADPH [cytosol] + trans,cis-2,13-docosadienoyl-CoA [cytosol] + 0.00162443 prot_Q9NZ01 [extracellular] → (13Z)-docosenoyl-CoA [cytosol] + NADP+ [cytosol]
   Genes: TECR

9. (arm)
   (13Z)-docosenoyl-CoA + malonyl-CoA → pmet_HMR_2324  (cytosol)
   Genes: ELOVL5 or ELOVL1 or ELOVL4 or ELOVL7 or ELOVL6 or ELOVL2

10. (No1)
   3-oxo-cis-15-tetracosaenoyl-CoA [cytosol] + H+ [cytosol] + NADPH [cytosol] + 4.78927e-05 prot_Q53GQ0 [extracellular] → 3(S)-hydroxy-cis-15-tetracosaenoyl-CoA [cytosol] + NADP+ [cytosol]
   Genes: HSD17B12

11. (arm)
   3(S)-hydroxy-cis-15-tetracosaenoyl-CoA → pmet_HMR_2328  (cytosol)
   Genes: HACD3 or HIGD2A or HACD1 or HACD2

12. (No1)
   H+ [cytosol] + NADPH [cytosol] + trans,cis-2,15-tetracosadienoyl-CoA [cytosol] + 0.00162443 prot_Q9NZ01 [extracellular] → (15Z)-tetracosenoyl-CoA [cytosol] + NADP+ [cytosol]
   Genes: TECR

13. (arm)
   (15Z)-tetracosenoyl-CoA + malonyl-CoA → pmet_HMR_2332  (cytosol)
   Genes: ELOVL5 or ELOVL1 or ELOVL4 or ELOVL7 or ELOVL6 or ELOVL2

14. (No1)
   3-oxo-hexacosenoyl-CoA [cytosol] + H+ [cytosol] + NADPH [cytosol] + 4.78927e-05 prot_Q53GQ0 [extracellular] → 3(S)-hydroxy-hexacosenoyl-CoA [cytosol] + NADP+ [cytosol]
   Genes: HSD17B12

15. (arm)
   3(S)-hydroxy-hexacosenoyl-CoA → pmet_HMR_2336  (cytosol)
   Genes: HACD3 or HIGD2A or HACD1 or HACD2

16. (No1)
   H+ [cytosol] + NADPH [cytosol] + trans,cis-2,17-hexacosadienoyl-CoA [cytosol] + 0.00162443 prot_Q9NZ01 [extracellular] → hexacosenoyl-CoA [cytosol] + NADP+ [cytosol]
   Genes: TECR

17. (arm)
   cis-vaccenoyl-CoA + malonyl-CoA → pmet_HMR_2342  (cytosol)
   Genes: ELOVL5 or ELOVL1 or ELOVL4 or ELOVL7 or ELOVL6 or ELOVL2

18. (No1)
   3-oxo-13-cis-eicosenoyl-CoA [cytosol] + H+ [cytosol] + NADPH [cytosol] + 4.78927e-05 prot_Q53GQ0 [extracellular] → 3(S)-hydroxy-13-cis-eicosenoyl-CoA [cytosol] + NADP+ [cytosol]
   Genes: HSD17B12

19. (arm)
   3(S)-hydroxy-13-cis-eicosenoyl-CoA → pmet_HMR_2344  (cytosol)
   Genes: HACD3 or HIGD2A or HACD1 or HACD2

20. (No1)
   H+ [cytosol] + NADPH [cytosol] + trans,cis-2,13-eicosadienoyl-CoA [cytosol] + 0.00162443 prot_Q9NZ01 [extracellular] → (13Z)-eicosenoyl-CoA [cytosol] + NADP+ [cytosol]
   Genes: TECR

21. (arm)
   (7Z)-octadecenoyl-CoA + malonyl-CoA → pmet_HMR_2347  (cytosol)
   Genes: ELOVL5 or ELOVL1 or ELOVL4 or ELOVL7 or ELOVL6 or ELOVL2

22. (No1)
   3-oxo-9-cis-eicosenoyl-CoA [cytosol] + H+ [cytosol] + NADPH [cytosol] + 4.78927e-05 prot_Q53GQ0 [extracellular] → 3(S)-hydroxy-9-cis-eicosenoyl-CoA [cytosol] + NADP+ [cytosol]
   Genes: HSD17B12

23. (arm)
   3(S)-hydroxy-9-cis-eicosenoyl-CoA → pmet_HMR_2349  (cytosol)
   Genes: HACD3 or HIGD2A or HACD1 or HACD2

24. (No1)
   H+ [cytosol] + NADPH [cytosol] + trans,cis-2,9-eicosadienoyl-CoA [cytosol] + 0.00162443 prot_Q9NZ01 [extracellular] → 9-eicosenoyl-CoA [cytosol] + NADP+ [cytosol]
   Genes: TECR

25. (arm)
   9-eicosenoyl-CoA + malonyl-CoA → pmet_HMR_2353  (cytosol)
   Genes: ELOVL5 or ELOVL1 or ELOVL4 or ELOVL7 or ELOVL6 or ELOVL2

26. (No1)
   3-oxo-11cis-docosenoyl-CoA [cytosol] + H+ [cytosol] + NADPH [cytosol] + 4.78927e-05 prot_Q53GQ0 [extracellular] → 3(S)-hydroxy-11-cis-docosenoyl-CoA [cytosol] + NADP+ [cytosol]
   Genes: HSD17B12

27. (arm)
   3(S)-hydroxy-11-cis-docosenoyl-CoA → pmet_HMR_2355  (cytosol)
   Genes: HACD3 or HIGD2A or HACD1 or HACD2

28. (No1)
   H+ [cytosol] + NADPH [cytosol] + trans,cis-2,11-docosadienoyl-CoA [cytosol] + 0.00162443 prot_Q9NZ01 [extracellular] → (11Z)-docosenoyl-CoA [cytosol] + NADP+ [cytosol]
   Genes: TECR

29. (arm)
   (6Z,9Z)-octadecadienoyl-CoA + malonyl-CoA → pmet_HMR_2361  (cytosol)
   Genes: ELOVL5 or ELOVL1 or ELOVL4 or ELOVL7 or ELOVL6 or ELOVL2

30. (No1)
   3-oxo-eicosadienoyl-CoA [cytosol] + H+ [cytosol] + NADPH [cytosol] + 4.78927e-05 prot_Q53GQ0 [extracellular] → 3(S)-hydroxy-3-oxo-eicosadienoyl-CoA [cytosol] + NADP+ [cytosol]
   Genes: HSD17B12

31. (arm)
   3(S)-hydroxy-3-oxo-eicosadienoyl-CoA → pmet_HMR_2363  (cytosol)
   Genes: HACD3 or HIGD2A or HACD1 or HACD2

32. (No1)
   H+ [cytosol] + NADPH [cytosol] + trans,cis-2,8,11-eicosatrienoyl-CoA [cytosol] + 0.00162443 prot_Q9NZ01 [extracellular] → (8Z,11Z)-eicosadienoyl-CoA [cytosol] + NADP+ [cytosol]
   Genes: TECR